A KEGG organism pathway
Organism: Aegilops tauschii (wheat D) (Eukaryotes > Plants > Monocots > Grass family) (part 11 of 14)
Genes are placed on KEGG's reference pathway by orthology. The organism may not use every step.

[Further reactions]
  Undecaprenyl-diphospho-N-acetylmuramoyl-L-alanyl-D-glutamyl-meso-2,6-diaminopimeloyl-D-alanyl-D-alanine <=> Undecaprenyl-diphospho-N-acetylmuramoyl-(N-acetylglucosamine)-L-alanyl-D-glutamyl-meso-2,6-diaminopimeloyl-D-alanyl-D-alanine. Undecaprenyl-diphospho-N-acetylmuramoyl-L-alanyl-D-glutamyl-meso-2,6-diaminopimeloyl-D-alanyl-D-alanine + UDP-N-acetyl-alpha-D-glucosamine <=> Undecaprenyl-diphospho-N-acetylmuramoyl-(N-acetylglucosamine)-L-alanyl-D-glutamyl-meso-2,6-diaminopimeloyl-D-alanyl-D-alanine + UDP (R05032, EC 2.4.1.227). Catalysed by UDP-N-acetylglucosamine--N-acetylmuramyl-(pentapeptide) pyrophosphoryl-undecaprenol N-acetylglucosamine transferase: 109769076.
  UDP-glucose <=> D-Glucose 1-phosphate. UDP-glucose + H2O <=> UMP + D-Glucose 1-phosphate (R00287, EC 3.6.1.9). Catalysed by ectonucleotide pyrophosphatase/phosphodiesterase family member 1/3: 109769794, 141042269.
  Sucrose <=> D-Glucose + D-Fructose. Sucrose + H2O <=> D-Fructose + D-Glucose (R00801, EC 3.2.1.20, 3.2.1.26). Catalysed by alpha-glucosidase: 109760097, 109769891, 109769893, 109769894, 109769895; beta-fructofuranosidase: 109738394, 109747879, 109748231, 109750703, 109750713, 109752667, 109761720, 109768573, 109782543.
  alpha,alpha-Trehalose <=> D-Glucose. alpha,alpha-Trehalose + H2O <=> 2 D-Glucose (R00010, EC 3.2.1.28). Catalysed by alpha,alpha-trehalase: 109732428.
  UDP-glucose <=> Sucrose. UDP-glucose + D-Fructose <=> UDP + Sucrose (R00806, EC 2.4.1.13). Catalysed by sucrose synthase: 109740648, 109744619, 109746065, 109749305, 109759549, 109766888, 109779202.
  UDP-glucose <=> alpha,alpha'-Trehalose 6-phosphate. UDP-glucose + alpha-D-Glucose 6-phosphate <=> UDP + alpha,alpha'-Trehalose 6-phosphate (R02737, EC 2.4.1.15). Catalysed by trehalose 6-phosphate synthase: 109766203; trehalose 6-phosphate synthase/phosphatase: 109733101, 109733289, 109747248, 109751507, 109759519, 109760320, 109766205, 109778567, 109780848.
  alpha,alpha'-Trehalose 6-phosphate <=> alpha,alpha-Trehalose. alpha,alpha'-Trehalose 6-phosphate + H2O <=> alpha,alpha-Trehalose + Orthophosphate (R02778, EC 3.1.3.12). Catalysed by trehalose 6-phosphate phosphatase: 109733713, 109741217, 109763987, 109770171, 109770791, 109772226, 109774139, 109775940, 109783492, 109783493; trehalose 6-phosphate synthase/phosphatase: 109733101, 109733289, 109747248, 109751507, 109759519, 109760320, 109766205, 109778567, 109780848.
  Cellobiose <=> D-Glucose. Cellobiose + H2O <=> 2 D-Glucose (R00306, EC 3.2.1.21). Catalysed by beta-glucosidase: 109731643, 109731695, 109733550, 109734276, 109736179, 109736180, 109736184, 109736185, 109736186, 109737733, 109742734, 109754940, 109762056, 109762064, 109762067, 109762068, 109762074, 109763347, 109763984, 109766417, 109767240, 109767765, 109771218, 109771219, 109771504, 109773704, 109775929, 109779807, 109779811, 109786352; beta-glucosidase: 109733563, 109734275, 109736825, 109740315, 109745611, 109745612, 109745613, 109745616, 109755471, 109757094, 109772565; beta-glucosidase: 109739841, 109741190, 109741191, 109741564, 109741565, 109751652, 109758908, 109759723, 109768548, 109768845, 109774204, 109777228.
  Cellulose <=> Cellodextrin. Cellulose + H2O <=> Cellulose + Cellodextrin (R11307, EC 3.2.1.4). Catalysed by endoglucanase: 109732306, 109733629, 109737668, 109737692, 109743313, 109745671, 109746005, 109748846, 109751361, 109752414, 109755633, 109768866, 109769406, 109770358, 109775205, 109780062.
  Cellodextrin <=> Cellobiose. Cellodextrin + (n-2) H2O <=> (n-2) D-Glucose + Cellobiose (R02887, EC 3.2.1.21). Catalysed by beta-glucosidase: 109731643, 109731695, 109733550, 109734276, 109736179, 109736180, 109736184, 109736185, 109736186, 109737733, 109742734, 109754940, 109762056, 109762064, 109762067, 109762068, 109762074, 109763347, 109763984, 109766417, 109767240, 109767765, 109771218, 109771219, 109771504, 109773704, 109775929, 109779807, 109779811, 109786352; beta-glucosidase: 109733563, 109734275, 109736825, 109740315, 109745611, 109745612, 109745613, 109745616, 109755471, 109757094, 109772565; beta-glucosidase: 109739841, 109741190, 109741191, 109741564, 109741565, 109751652, 109758908, 109759723, 109768548, 109768845, 109774204, 109777228.
  Cellodextrin <=> Cellobiose (R11308, EC 3.2.1.4). Catalysed by endoglucanase: 109732306, 109733629, 109737668, 109737692, 109743313, 109745671, 109746005, 109748846, 109751361, 109752414, 109755633, 109768866, 109769406, 109770358, 109775205, 109780062.
  1,3-beta-D-Glucan <=> D-Glucose. 1,3-beta-D-Glucan + H2O <=> D-Glucose + 1,3-beta-D-Glucan (R00308, EC 3.2.1.39). Catalysed by glucan endo-1,3-beta-glucosidase 1/2/3: 109770871, 109778398; glucan endo-1,3-beta-glucosidase 4: 109735056, 109748827, 109756982, 109784630; glucan endo-1,3-beta-glucosidase 5/6: 109772961, 109778706.
  beta-D-Glucoside <=> D-Glucose. beta-D-Glucoside + H2O <=> D-Glucose + ROH (R03527, EC 3.2.1.21). Catalysed by beta-glucosidase: 109731643, 109731695, 109733550, 109734276, 109736179, 109736180, 109736184, 109736185, 109736186, 109737733, 109742734, 109754940, 109762056, 109762064, 109762067, 109762068, 109762074, 109763347, 109763984, 109766417, 109767240, 109767765, 109771218, 109771219, 109771504, 109773704, 109775929, 109779807, 109779811, 109786352; beta-glucosidase: 109733563, 109734275, 109736825, 109740315, 109745611, 109745612, 109745613, 109745616, 109755471, 109757094, 109772565; beta-glucosidase: 109739841, 109741190, 109741191, 109741564, 109741565, 109751652, 109758908, 109759723, 109768548, 109768845, 109774204, 109777228.
  UDP-glucuronate <=> UDP-apiose. UDP-glucuronate <=> UDP-apiose + CO2 (R01386). Catalysed by UDP-apiose/xylose synthase: 109731739.
  D-Glucuronolactone <=> D-Glucarate. D-Glucuronolactone + NAD+ + 2 H2O <=> D-Glucarate + NADH + H+ (R02957, EC 1.2.1.3). Catalysed by aldehyde dehydrogenase (NAD+): 109736031, 109739528, 109740989, 109749016, 109760664, 109769924, 109785193; aldehyde dehydrogenase family 7 member A1: 109774117.
  O-Succinyl-L-homoserine <=> 2-Oxobutanoate. O-Succinyl-L-homoserine + H2O <=> 2-Oxobutanoate + Succinate + Ammonia (R00999, EC 2.5.1.48). Catalysed by cystathionine gamma-synthase: 109769348, 109769349, 109769350, 109769351, 109773976.
  O-Succinyl-L-homoserine <=> L-Homocysteine. O-Succinyl-L-homoserine + Hydrogen sulfide <=> L-Homocysteine + Succinate (R01288, EC 2.5.1.48). Catalysed by cystathionine gamma-synthase: 109769348, 109769349, 109769350, 109769351, 109773976.
  (GlcNAc)3 (LFuc)1 (Man)3 (Asn)1 <=> (GlcNAc)3 (LFuc)2 (Man)3. GDP-L-fucose + G10770 <=> GDP + G05477 (R11318, EC 2.4.1.214). Catalysed by glycoprotein 3-alpha-L-fucosyltransferase: 109765104.
  (GlcNAc)4 (Man)3 (Asn)1 <=> (GlcNAc)4 (Man)3 (Xyl)1 (Asn)1. UDP-D-xylose + G00015 <=> UDP + G00179 (R06016, EC 2.4.2.38). Catalysed by glycoprotein 2-beta-D-xylosyltransferase: 109773455.
  (GlcNAc)4 (Man)3 (Xyl)1 (Asn)1 <=> (GlcNAc)4 (LFuc)1 (Man)3 (Xyl)1 (Asn)1. GDP-L-fucose + G00179 <=> GDP + G13056 (R09318, EC 2.4.1.214). Catalysed by glycoprotein 3-alpha-L-fucosyltransferase: 109765104.
  Indole-3-acetaldehyde <=> Indole-3-acetate. Indole-3-acetaldehyde + NAD+ + H2O <=> Indole-3-acetate + NADH + H+ (R02678, EC 1.2.1.3). Catalysed by aldehyde dehydrogenase (NAD+): 109736031, 109739528, 109740989, 109749016, 109760664, 109769924, 109785193; aldehyde dehydrogenase family 7 member A1: 109774117.
  Indole-3-acetaldehyde <=> Indole-3-acetate. Indole-3-acetaldehyde + Oxygen + H2O <=> Indole-3-acetate + Hydrogen peroxide (R02681, EC 1.2.3.7). Catalysed by indole-3-acetaldehyde oxidase: 109747740, 109747741, 109747742, 109752661, 109765340.
  Indolepyruvate <=> Indole-3-acetate. Indolepyruvate + NADPH + H+ + Oxygen <=> Indole-3-acetate + NADP+ + H2O + CO2 (R10181, EC 1.14.13.168). Catalysed by indole-3-pyruvate monooxygenase: 109733044, 109735032, 109737167, 109737169, 109739288, 109740135, 109748792, 109748799, 109748800, 109751227, 109751403, 109755251, 109760867, 109763705, 109764689, 109770592, 109771922, 109776896, 109777467, 109783187, 109784014, 109784016, 120961967, 141027951, 141042133, 141042134, 141042135.
  (Indol-3-yl)acetamide <=> Indole-3-acetate. (Indol-3-yl)acetamide + H2O <=> Indole-3-acetate + Ammonia (R03096, EC 3.5.1.4). Catalysed by amidase: 109734607, 109739374, 109739882, 109745260, 109752460, 109752462, 109752481, 109752482, 109752483, 109759072.
  L-Tryptophan <=> Indolepyruvate. L-Tryptophan + Pyruvate <=> Indolepyruvate + L-Alanine (R10180, EC 2.6.1.99). Catalysed by L-tryptophan---pyruvate aminotransferase: 109740802, 109749870, 109779434.
  3,4-Dihydroxy-L-phenylalanine <=> L-Tyrosine. Oxygen + 2 L-Tyrosine <=> 2 3,4-Dihydroxy-L-phenylalanine (R00031, EC 1.10.3.1). Catalysed by polyphenol oxidase: 109735375, 109747401, 109762318, 109762325.
  3,4-Dihydroxy-L-phenylalanine <=> Dopaquinone. Oxygen + 2 3,4-Dihydroxy-L-phenylalanine <=> 2 Dopaquinone + 2 H2O (R00045, EC 1.10.3.1). Catalysed by polyphenol oxidase: 109735375, 109747401, 109762318, 109762325.
  3-Hydroxyanthranilate <=> Cinnavalininate. 2 3-Hydroxyanthranilate + 4 Oxygen <=> Cinnavalininate + 2 Superoxide + 2 Hydrogen peroxide + 2 H+ (R02670, EC 1.11.1.6). Catalysed by catalase: 109735378, 109750340, 109751763.
  Nicotinate D-ribonucleotide <=> Nicotinate. Nicotinate D-ribonucleotide + Diphosphate + ADP + Orthophosphate <=> Nicotinate + 5-Phospho-alpha-D-ribose 1-diphosphate + ATP + H2O + H+ (R01724, EC 6.3.4.21). Catalysed by nicotinate phosphoribosyltransferase: 109751429, 109773112.
  Nicotinate <=> Nicotinamide. Nicotinamide + H2O <=> Nicotinate + Ammonia (R01268, EC 3.5.1.19). Catalysed by nicotinamidase: 109765092.
  Nicotinate D-ribonucleotide <=> Deamino-NAD+. Deamino-NAD+ + H2O <=> AMP + Nicotinate D-ribonucleotide (R03004, EC 3.6.1.22, 3.6.1.9). Catalysed by ectonucleotide pyrophosphatase/phosphodiesterase family member 1/3: 109769794, 141042269; NAD+ diphosphatase: 109771083.
  Nicotinate D-ribonucleotide <=> Nicotinate D-ribonucleoside. Nicotinate D-ribonucleotide + H2O <=> Nicotinate D-ribonucleoside + Orthophosphate (R03346, EC 3.1.3.5, 3.1.3.-). Catalysed by 5'/3'-nucleotidase: 109770846, 109784434; pyrimidine and pyridine-specific 5'-nucleotidase: 109743794, 109782528.
  Nicotinate D-ribonucleoside <=> Nicotinate. Nicotinate D-ribonucleoside + H2O <=> Nicotinate + D-Ribose (R10046, EC 3.2.2.3). Catalysed by uridine nucleosidase: 109733745, 109739976, 109746705.
  NAD+ <=> NADP+. ATP + NAD+ <=> ADP + NADP+ (R00104, EC 2.7.1.23). Catalysed by NAD+ kinase: 109735123, 109753266, 109781393, 109782126.
  NAD+ <=> Nicotinamide. NAD+ + Histone N6-acetyl-L-lysine + H2O <=> Nicotinamide + Histone-L-lysine + O-Acetyl-ADP-ribose + H+ (R10633, EC 2.3.1.286). Catalysed by NAD-dependent protein deacetylase/lipoamidase sirtuin 4: 109759810; NAD-dependent protein deacetylase sirtuin 6: 109752574.
  NAD+ <=> Nicotinamide. NAD+ + Protein N6-acetyl-L-lysine + H2O <=> Nicotinamide + Protein lysine + O-Acetyl-ADP-ribose + H+ (R10634, EC 2.3.1.286). Catalysed by NAD-dependent protein deacetylase/lipoamidase sirtuin 4: 109759810; NAD-dependent protein deacetylase sirtuin 6: 109752574.
  dGDP <=> dGTP. dGTP + Pyruvate <=> dGDP + Phosphoenolpyruvate (R01858, EC 2.7.1.40). Catalysed by pyruvate kinase: 109735713, 109739226, 109749741, 109756899, 109761051, 109768051, 109774728, 109782805, 109783500, 109786565.
  dGDP <=> dGMP. ATP + dGMP <=> ADP + dGDP (R02090, EC 2.7.4.8). Catalysed by guanylate kinase: 109769721.
  dCDP <=> dCMP. ATP + dCMP <=> ADP + dCDP (R01665, EC 2.7.4.14). Catalysed by UMP-CMP kinase: 109732607, 109756452, 109770959, 109773617, 109776431.
  dCDP <=> dCMP. dCDP + H2O <=> dCMP + Orthophosphate (R01667, EC 3.6.1.12). Catalysed by dCTP diphosphatase: 109745662, 109759876.
  Links Enzyme N6-(lipoyl)lysine + 4-Methyl-2-oxopentanoate and [Dihydrolipoyllysine-residue (2-methylpropanoyl)transferase] S-(3-methylbutanoyl)dihydrolipoyllysine. 4-Methyl-2-oxopentanoate + Enzyme N6-(lipoyl)lysine <=> [Dihydrolipoyllysine-residue (2-methylpropanoyl)transferase] S-(3-methylbutanoyl)dihydrolipoyllysine + CO2 (R01702, EC 1.2.4.4). Catalysed by 2-oxoisovalerate dehydrogenase E1 component subunit alpha: 109734458, 123493466; 2-oxoisovalerate dehydrogenase E1 component subunit beta: 109764102.
  (22S)-22-Hydroxycampest-4-en-3-one <=> Campest-4-en-3-one. Campest-4-en-3-one + Oxygen + [Reduced NADPH---hemoprotein reductase] <=> (22S)-22-Hydroxycampest-4-en-3-one + [Oxidized NADPH---hemoprotein reductase] + H2O (R07452, EC 1.14.14.178). Catalysed by steroid 22S-hydroxylase: 109742297, 109786179; steroid 22S-hydroxylase: 109734230.
  22alpha-Hydroxy-5alpha-campestan-3-one <=> 5alpha-Campestan-3-one. 5alpha-Campestan-3-one + Oxygen + [Reduced NADPH---hemoprotein reductase] <=> 22alpha-Hydroxy-5alpha-campestan-3-one + [Oxidized NADPH---hemoprotein reductase] + H2O (R07453, EC 1.14.14.178). Catalysed by steroid 22S-hydroxylase: 109742297, 109786179; steroid 22S-hydroxylase: 109734230.
  5alpha-Campestan-3-one <=> Campest-4-en-3-one. Campest-4-en-3-one + NADPH + H+ <=> 5alpha-Campestan-3-one + NADP+ (R07429, EC 1.3.1.22). Catalysed by steroid 5-alpha-reductase: 109743537.
  3-Dehydro-6-deoxoteasterone <=> 6-Deoxoteasterone. 6-Deoxoteasterone <=> 3-Dehydro-6-deoxoteasterone (R07449, EC 1.14.-.-). Catalysed by steroid 3-oxidase: 109756808.
  3-Dehydro-6-deoxoteasterone <=> 6-Deoxoteasterone. 6-Deoxoteasterone + [Reduced NADPH---hemoprotein reductase] + Oxygen <=> 3-Dehydro-6-deoxoteasterone + [Oxidized NADPH---hemoprotein reductase] + 2 H2O (R12965, EC 1.14.19.79). Catalysed by 3beta,22alpha-dihydroxysteroid 3-dehydrogenase: 109745725.
  1,4-beta-D-Mannan <=> D-Mannose. 1,4-beta-D-Mannan + (n-1) H2O <=> n D-Mannose (R01332, EC 3.2.1.78). Catalysed by mannan endo-1,4-beta-mannosidase: 109732662, 109744190, 109749290, 109750096, 109750097, 109751745, 109758394, 109782213.
  GDP-mannose <=> GDP-L-gulose (R07672, EC 5.1.3.18). Catalysed by GDP-D-mannose 3', 5'-epimerase: 109766532, 109777428.
  GDP-L-gulose <=> GDP-L-galactose (R07673, EC 5.1.3.-). Catalysed by GDP-D-mannose 3', 5'-epimerase: 109766532, 109777428.
  Ascorbate <=> Dehydroascorbate. Oxygen + 2 Ascorbate <=> 2 Dehydroascorbate + 2 H2O (R00068, EC 1.10.3.3). Catalysed by L-ascorbate oxidase: 109747493, 109761427, 109770983, 109776669.
  Ascorbate <=> Monodehydroascorbate. NAD+ + 2 Ascorbate <=> NADH + 2 Monodehydroascorbate + H+ (R00095, EC 1.6.5.4). Catalysed by monodehydroascorbate reductase (NADH): 109754069, 109761648, 109774107, 109781875, 109781876.
  Ascorbate <=> Dehydroascorbate. Ascorbate + Hydrogen peroxide <=> Dehydroascorbate + 2 H2O (R00644, EC 1.11.1.11). Catalysed by L-ascorbate peroxidase: 109739529, 109747802, 109748346, 109749043, 109757934, 109771362, 109785628, 109786189.
  Ascorbate <=> Dehydroascorbate. Dehydroascorbate + 2 Glutathione <=> Glutathione disulfide + Ascorbate (R01108, EC 1.8.5.1). Catalysed by glutathione dehydrogenase/transferase: 109765491, 109782434.
  Ascorbate <=> Monodehydroascorbate. 2 Ascorbate + Hydrogen peroxide <=> 2 Monodehydroascorbate + 2 H2O (R09540, EC 1.11.1.11). Catalysed by L-ascorbate peroxidase: 109739529, 109747802, 109748346, 109749043, 109757934, 109771362, 109785628, 109786189.
  Formate <=> CO2. Formate + NAD+ <=> H+ + CO2 + NADH (R00519, EC 1.17.1.9). Catalysed by formate dehydrogenase: 109761220, 109765627, 109774317.
  Oxalate <=> Oxalyl-CoA. ATP + Oxalate + CoA <=> AMP + Diphosphate + Oxalyl-CoA (R01558, EC 6.2.1.8). Catalysed by oxalate---CoA ligase: 109757900.
  4-Guanidinobutanamide <=> 4-Guanidinobutanoate. 4-Guanidinobutanamide + H2O <=> 4-Guanidinobutanoate + Ammonia (R03180, EC 3.5.1.4). Catalysed by amidase: 109734607, 109739374, 109739882, 109745260, 109752460, 109752462, 109752481, 109752482, 109752483, 109759072.
  Gibberellin A12 <=> Gibberellin A53 (R06329). Catalysed by gibberellin 13-oxidase: 109740598, 109771853.
  Indole <=> L-Tryptophan. L-Serine + Indole <=> L-Tryptophan + H2O (R00674, EC 4.2.1.20). Catalysed by tryptophan synthase alpha chain: 109742681, 109758458; tryptophan synthase beta chain: 109762925; tryptophan synthase beta chain: 109767967.
  Pyridoxal phosphate <=> Pyridoxamine phosphate. Pyridoxamine phosphate + H2O + Oxygen <=> Pyridoxal phosphate + Ammonia + Hydrogen peroxide (R00277, EC 1.4.3.5). Catalysed by pyridoxamine 5'-phosphate oxidase: 109772771, 109785930.
  Pyridoxamine phosphate <=> Pyridoxamine. ATP + Pyridoxamine <=> ADP + Pyridoxamine phosphate (R02493, EC 2.7.1.35). Catalysed by pyridoxine kinase: 109743713.
  Pyridoxamine phosphate <=> Pyridoxamine. Pyridoxamine + Orthophosphate <=> Pyridoxamine phosphate + H2O (R02494, EC 3.1.3.74). Catalysed by pyridoxal phosphate phosphatase PHOSPHO2: 109739137, 109747901.
  D-Gluconic acid <=> 6-Phospho-D-gluconate. ATP + D-Gluconic acid <=> ADP + 6-Phospho-D-gluconate (R01737, EC 2.7.1.12). Catalysed by gluconokinase: 109750947.
  O-Phospho-L-serine <=> L-Cysteine. O-Phospho-L-serine + Hydrogen sulfide <=> L-Cysteine + Orthophosphate (R07274, EC 2.5.1.47). Catalysed by cysteine synthase: 109740080, 109747536, 109759814, 109761755, 109761758, 109764144, 109767241, 109773307.
  N-Formyl-4-amino-5-aminomethyl-2-methylpyrimidine <=> 4-Amino-5-aminomethyl-2-methylpyrimidine. N-Formyl-4-amino-5-aminomethyl-2-methylpyrimidine + H2O <=> 4-Amino-5-aminomethyl-2-methylpyrimidine + Formate (R11313, EC 3.5.1.-). Catalysed by formylaminopyrimidine deformylase / aminopyrimidine aminohydrolase: 109750418.
  4-Amino-5-aminomethyl-2-methylpyrimidine <=> 4-Amino-5-hydroxymethyl-2-methylpyrimidine. 4-Amino-5-aminomethyl-2-methylpyrimidine + H2O <=> 4-Amino-5-hydroxymethyl-2-methylpyrimidine + Ammonia (R09993, EC 3.5.99.-). Catalysed by formylaminopyrimidine deformylase / aminopyrimidine aminohydrolase: 109750418; thiamine phosphate phosphatase / amino-HMP aminohydrolase: 109787359.
  Androstenedione <=> 5alpha-Androstane-3,17-dione. 5alpha-Androstane-3,17-dione + NADP+ <=> Androstenedione + NADPH + H+ (R10242, EC 1.3.1.22). Catalysed by 3-oxo-5-alpha-steroid 4-dehydrogenase 3 / polyprenol reductase: 109764908.
  Estrone <=> Estrone 3-sulfate. 3'-Phosphoadenylyl sulfate + Estrone <=> Adenosine 3',5'-bisphosphate + Estrone 3-sulfate (R02350, EC 2.8.2.4). Catalysed by estrone sulfotransferase: 109773486.
  Estrone <=> Estradiol-17beta. Estradiol-17beta + NAD+ <=> Estrone + NADH + H+ (R02352, EC 1.1.1.62). Catalysed by 17beta-estradiol 17-dehydrogenase / very-long-chain 3-oxoacyl-CoA reductase: 109733083, 109733956, 109733958, 109743960, 109744922, 109745871, 109746082, 109746886, 109747761, 109755743, 109756557, 109765204, 109765210, 109766544, 109766795, 109768745, 109771085, 109772730, 109773274, 109773689, 109779269, 109781113, 109781925, 109782273.
  Estriol <=> 16alpha-Hydroxyestrone. Estriol + NAD+ <=> 16alpha-Hydroxyestrone + NADH + H+ (R04681, EC 1.1.1.62). Catalysed by 17beta-estradiol 17-dehydrogenase / very-long-chain 3-oxoacyl-CoA reductase: 109733083, 109733956, 109733958, 109743960, 109744922, 109745871, 109746082, 109746886, 109747761, 109755743, 109756557, 109765204, 109765210, 109766544, 109766795, 109768745, 109771085, 109772730, 109773274, 109773689, 109779269, 109781113, 109781925, 109782273.
  Estriol <=> 16alpha-Hydroxyestrone. Estriol + NADP+ <=> 16alpha-Hydroxyestrone + NADPH + H+ (R04682, EC 1.1.1.62). Catalysed by 17beta-estradiol 17-dehydrogenase / very-long-chain 3-oxoacyl-CoA reductase: 109733083, 109733956, 109733958, 109743960, 109744922, 109745871, 109746082, 109746886, 109747761, 109755743, 109756557, 109765204, 109765210, 109766544, 109766795, 109768745, 109771085, 109772730, 109773274, 109773689, 109779269, 109781113, 109781925, 109782273.
  Estrone <=> Estradiol-17beta. Estradiol-17beta + NADP+ <=> Estrone + NADPH + H+ (R02353, EC 1.1.1.62). Catalysed by 17beta-estradiol 17-dehydrogenase / very-long-chain 3-oxoacyl-CoA reductase: 109733083, 109733956, 109733958, 109743960, 109744922, 109745871, 109746082, 109746886, 109747761, 109755743, 109756557, 109765204, 109765210, 109766544, 109766795, 109768745, 109771085, 109772730, 109773274, 109773689, 109779269, 109781113, 109781925, 109782273.
  Thymidine <=> dTMP. ATP + Thymidine <=> ADP + dTMP (R01567, EC 2.7.1.21). Catalysed by thymidine kinase: 109732574.
  dTMP <=> dTDP. dTDP + H2O <=> dTMP + Orthophosphate (R02092, EC 3.6.1.5). Catalysed by apyrase: 109733038; apyrase: 109734741, 109734997, 109735821, 109746380, 109752413, 109754172, 109756907, 109762626.
  dTDP <=> dTTP. dTTP + H2O <=> dTDP + Orthophosphate (R02095, EC 3.6.1.5). Catalysed by apyrase: 109733038; apyrase: 109734741, 109734997, 109735821, 109746380, 109752413, 109754172, 109756907, 109762626.
  dTTP <=> dTMP. dTTP + H2O <=> dTMP + Diphosphate (R11323, EC 3.6.1.9). Catalysed by ectonucleotide pyrophosphatase/phosphodiesterase family member 1/3: 109769794, 141042269.
  Thymidine <=> dTMP. dTMP + H2O <=> Thymidine + Orthophosphate (R01569, EC 3.1.3.5, 3.1.3.89). Catalysed by 5'/3'-nucleotidase: 109770846, 109784434; 5'-deoxynucleotidase: 109740133, 109781867.
  8-Amino-7-oxononanoate <=> 7,8-Diaminononanoate. Spermidine + 8-Amino-7-oxononanoate <=> N-(3-Aminopropyl)-4-aminobutanal + 7,8-Diaminononanoate (R13517, EC 2.6.1.127). Catalysed by bifunctional dethiobiotin synthetase / spermidine---8-amino-7-oxononanoate transaminase: 109759698.
  7,8-Diaminononanoate <=> 8-Amino-7-(carboxyamino)nonanoate. 7,8-Diaminononanoate + CO2 <=> 8-Amino-7-(carboxyamino)nonanoate (R12933, EC 6.3.3.3). Catalysed by bifunctional dethiobiotin synthetase / spermidine---8-amino-7-oxononanoate transaminase: 109759698.
  Biotin <=> Biotinyl-5'-AMP. ATP + Biotin <=> Diphosphate + Biotinyl-5'-AMP (R01074, EC 6.3.4.10, 6.3.4.11, 6.3.4.15, 6.3.4.9). Catalysed by biotin---protein ligase: 109776075.
  Biotinyl-5'-AMP <=> Holo-[carboxylase]. Biotinyl-5'-AMP + Apo-[carboxylase] <=> AMP + Holo-[carboxylase] (R05145, EC 6.3.4.10, 6.3.4.11, 6.3.4.15, 6.3.4.9). Catalysed by biotin---protein ligase: 109776075.
  Allantoate <=> (S)-Ureidoglycine. Allantoate + H2O <=> (S)-Ureidoglycine + Ammonia + CO2 (R02423, EC 3.5.3.9). Catalysed by allantoate deiminase: 109740033.
  (S)-Ureidoglycine <=> (S)-Ureidoglycolate. (S)-Ureidoglycine + H2O <=> (S)-Ureidoglycolate + Ammonia (R05554, EC 3.5.3.26). Catalysed by (S)-ureidoglycine aminohydrolase: 109763127.
  (S)-Ureidoglycolate <=> Ammonia + Glyoxylate. (S)-Ureidoglycolate + H2O <=> Glyoxylate + 2 Ammonia + CO2 (R00469, EC 3.5.1.116). Catalysed by ureidoglycolate amidohydrolase: 109745371.
  Urea <=> HCO3-. Urea + 2 H2O <=> HCO3- + 2 Ammonia (R13420, EC 3.5.1.5). Catalysed by urease: 109732407.
  HCO3- <=> CO2. HCO3- + H+ <=> CO2 + H2O (R10092, EC 4.2.1.1). Catalysed by carbonic anhydrase: 109744105, 109749014, 109751807, 109756275, 109766662, 109774504; carbonic anhydrase: 109736436, 109738073, 109743134, 109748124, 109753767, 109753768, 109753769, 109753778, 109755851, 109755854, 109755857, 109755859, 109759441, 109762990, 109767427, 109770940, 109772606, 109774979, 109784053, 109784056.
  ADP-glucose <=> D-Glucose 1-phosphate. ADP-glucose + H2O <=> AMP + D-Glucose 1-phosphate (R00951, EC 3.6.1.21). Catalysed by ADP-sugar diphosphatase: 109756643, 109785867.
  Starch <=> Dextrin. Starch <=> Dextrin + Maltose (R02112, EC 3.2.1.1, 3.2.1.2). Catalysed by alpha-amylase: 109739019, 109739046, 109744351, 109747838, 109750103, 109750104, 109763224, 109773485, 109778908, 109787223; beta-amylase: 109732133, 109734320, 109744975, 109744980, 109753673, 109761795, 109768159, 109783079.
  Maltodextrin <=> Maltose. Maltodextrin + H2O <=> Maltose (R11262, EC 3.2.1.1, 3.2.1.2). Catalysed by alpha-amylase: 109739019, 109739046, 109744351, 109747838, 109750103, 109750104, 109763224, 109773485, 109778908, 109787223; beta-amylase: 109732133, 109734320, 109744975, 109744980, 109753673, 109761795, 109768159, 109783079.
  Maltose <=> D-Glucose. Maltose + H2O <=> 2 D-Glucose (R00028, EC 3.2.1.20). Catalysed by alpha-glucosidase: 109760097, 109769891, 109769893, 109769894, 109769895.
  Maltose <=> D-Glucose. Amylose + n D-Glucose <=> n Maltose (R05196, EC 2.4.1.25). Catalysed by 4-alpha-glucanotransferase: 109760178, 109768306.
  6-Pyruvoyltetrahydropterin <=> 6-Lactoyl-5,6,7,8-tetrahydropterin. 6-Lactoyl-5,6,7,8-tetrahydropterin + NADP+ <=> 6-Pyruvoyltetrahydropterin + NADPH + H+ (R04285, EC 1.1.1.184). Catalysed by carbonyl reductase 1: 109744526, 109758873, 109764067.
  7,8-Dihydrobiopterin <=> Sepiapterin. 7,8-Dihydrobiopterin + NADP+ <=> Sepiapterin + NADPH + H+ (R02975, EC 1.1.1.184). Catalysed by carbonyl reductase 1: 109744526, 109758873, 109764067.
  4a-Hydroxytetrahydrobiopterin <=> Dihydrobiopterin. 4a-Hydroxytetrahydrobiopterin <=> Dihydrobiopterin + H2O (R04734, EC 4.2.1.96). Catalysed by 4a-hydroxytetrahydrobiopterin dehydratase: 109742325, 109749292, 109757420.
  O-Acetyl-L-serine <=> S-Sulfo-L-cysteine. O-Acetyl-L-serine + Thiosulfate <=> S-Sulfo-L-cysteine + Acetate (R03132, EC 2.5.1.144). Catalysed by S-sulfo-L-cysteine synthase (O-acetyl-L-serine-dependent): 109756201.
  Naringenin <=> Naringenin 7-O-beta-D-glucoside. Naringenin 7-O-beta-D-glucoside + H2O <=> Naringenin + beta-D-Glucose (R13081, EC 3.2.1.21). Catalysed by beta-glucosidase: 109733563, 109734275, 109736825, 109740315, 109745611, 109745612, 109745613, 109745616, 109755471, 109757094, 109772565; beta-glucosidase: 109739841, 109741190, 109741191, 109741564, 109741565, 109751652, 109758908, 109759723, 109768548, 109768845, 109774204, 109777228.
  Apigenin <=> Luteolin. Apigenin + [Reduced NADPH---hemoprotein reductase] + Oxygen <=> Luteolin + [Oxidized NADPH---hemoprotein reductase] + H2O (R06537, EC 1.14.14.82). Catalysed by flavonoid 3'-monooxygenase: 109737789, 109767455, 109773560.
  Apigenin <=> Naringenin. Naringenin + [Reduced NADPH---hemoprotein reductase] + Oxygen <=> Apigenin + [Oxidized NADPH---hemoprotein reductase] + 2 H2O (R12278, EC 1.14.19.76). Catalysed by flavone synthase II: 109733276.
  Tyramine <=> 4-Hydroxyphenylacetaldehyde. Tyramine + H2O + Oxygen <=> 4-Hydroxyphenylacetaldehyde + Ammonia + Hydrogen peroxide (R02382, EC 1.4.3.21). Catalysed by primary-amine oxidase: 109758651, 109771221, 109780093.
  Very-long-chain acyl-CoA <=> Very-long-chain trans-2,3-dehydroacyl-CoA. Very-long-chain acyl-CoA + NADP+ <=> Very-long-chain trans-2,3-dehydroacyl-CoA + NADPH + H+ (R10828, EC 1.3.1.93). Catalysed by very-long-chain enoyl-CoA reductase: 109777279.
  1,3-Diaminopropane <=> 3-Aminopropanal. 1,3-Diaminopropane + Oxygen + H2O <=> 3-Aminopropanal + Ammonia + Hydrogen peroxide (R03139, EC 1.4.3.21). Catalysed by primary-amine oxidase: 109758651, 109771221, 109780093.
  (S)-4-Hydroxymandelonitrile <=> Dhurrin. Dhurrin + H2O <=> (S)-4-Hydroxymandelonitrile + beta-D-Glucose (R10035, EC 3.2.1.21). Catalysed by beta-glucosidase: 109731643, 109731695, 109733550, 109734276, 109736179, 109736180, 109736184, 109736185, 109736186, 109737733, 109742734, 109754940, 109762056, 109762064, 109762067, 109762068, 109762074, 109763347, 109763984, 109766417, 109767240, 109767765, 109771218, 109771219, 109771504, 109773704, 109775929, 109779807, 109779811, 109786352; beta-glucosidase: 109733563, 109734275, 109736825, 109740315, 109745611, 109745612, 109745613, 109745616, 109755471, 109757094, 109772565; beta-glucosidase: 109739841, 109741190, 109741191, 109741564, 109741565, 109751652, 109758908, 109759723, 109768548, 109768845, 109774204, 109777228.
  Sphinganine <=> Sphinganine 1-phosphate. ATP + Sphinganine <=> ADP + Sphinganine 1-phosphate (R02976, EC 2.7.1.91). Catalysed by sphingosine kinase: 109731823, 109751945, 109764430.
  Sphinganine 1-phosphate <=> Ethanolamine phosphate. Sphinganine 1-phosphate <=> Ethanolamine phosphate + Hexadecanal (R02464, EC 4.1.2.27). Catalysed by sphinganine-1-phosphate aldolase: 109757071.
  Sphinganine <=> Dihydroceramide. Dihydroceramide + H2O <=> Fatty acid + Sphinganine (R06518, EC 3.5.1.23). Catalysed by dihydroceramidase: 109781228; neutral ceramidase: 109766002, 109766004, 109785808.
  Dihydroceramide <=> Phytoceramide. Dihydroceramide + 2 Ferrocytochrome b5 + Oxygen + 2 H+ <=> Phytoceramide + 2 Ferricytochrome b5 + H2O (R06526, EC 1.14.18.5). Catalysed by sphinganine C4-monooxygenase: 109736566, 109740771, 109752027, 109754174, 109754190, 109760276, 109768799, 109770401, 109775925, 109778107, 109783086.
  Sphinganine <=> Phytosphingosine. Sphinganine + 2 Ferrocytochrome b5 + Oxygen + 2 H+ <=> Phytosphingosine + 2 Ferricytochrome b5 + H2O (R06525, EC 1.14.18.5). Catalysed by sphinganine C4-monooxygenase: 109736566, 109740771, 109752027, 109754174, 109754190, 109760276, 109768799, 109770401, 109775925, 109778107, 109783086.

This pathway is Metabolic pathways - Aegilops tauschii (wheat D).
KEGG pathway ats01100
